One subsystem of all_models_refined (auz107/DS_Lab), a genome-scale metabolic model of Cereibacter sphaeroides: 12 reactions.

reaction | equation | compartment | EC | gene rule | PMID
carbonic anhydrase | H + HCO3- ⇌ H2O + CO2 | several | - | - | -
acetamidase/formamidase | H2O + Formamide → NH3 + Formate | several | - | - | -
D-amino acid dehydrogenase | H2O + FAD + D-Phenylalanine → NH3 + FADH2 + Phenylpyruvate | several | - | - | -
nitric oxide reductase | NADH + H + 2 Nitricoxide → H2O + NAD + Nitrousoxide | several | - | - | -
nitrogenase molybdenum-iron protein | 16 H2O + 16 ATP + Nitrogen + 4 Reducedferredoxin → 16 ADP + 16 Orthophosphate + 2 NH3 + 6 H + Hydrogen + 4 Oxidizedferredoxin | several | - | - | -
nitrogenase molybdenum-iron protein beta chain | H2O + ATP + H + Reducedferredoxin + Acetylene ⇌ ADP + Orthophosphate + Oxidizedferredoxin + Ethylene | several | - | - | -
NADPH-ferredoxin reductase | NADP + H + Reducedferredoxin ⇌ NADPH + Oxidizedferredoxin | several | - | - | -
RXN0511 | NAD + H + Reducedferredoxin ⇌ NADH + Oxidizedferredoxin | several | - | - | -
amidase | H2O + Acetamide → NH3 + Acetate | several | - | - | -
nitrogenase molybdenum-iron protein beta chain | 2 H2O + 2 ATP + Reducedferredoxin → 2 ADP + 2 Orthophosphate + Hydrogen + Oxidizedferredoxin | several | - | - | -
nitrogenase molybdenum-iron protein beta chain | 16 H2O + 16 ATP + Reducedferredoxin → 16 ADP + 16 Orthophosphate + 14 H + Hydrogen + Oxidizedferredoxin | several | - | - | -
nitrogenase molybdenum-iron protein beta chain | H2O + ATP + H + Reducedferredoxin → ADP + Orthophosphate + Hydrogen + Oxidizedferredoxin | several | - | - | -

Subsystem: Nitrogen metabolism